Pseudomonas_putida_GB-1_SEED_model (yw595/SEED): Mannose Metabolism
Organism: Pseudomonas putida
3 reactions and 3 genes.

1. D-Mannose-6-phosphate ketol-isomerase (rxn00559), EC 5.3.1.8
   D-mannose-6-phosphate ⇌ D-fructose-6-phosphate  (cytosol)
   Genes: (peg.4542) or (peg.4885)

2. D-Mannose 6-phosphate 1,6-phosphomutase (rxn01329), EC 5.4.2.8
   D-mannose-6-phosphate ⇌ D-Mannose1-phosphate  (cytosol)
   Genes: peg.5303

3. GDP:D-mannose-1-phosphate guanylyltransferase (rxn00640), EC 2.7.7.22
   GDP + D-Mannose1-phosphate ⇌ Phosphate + H+ + GDP-mannose  (cytosol)
   Genes: peg.4542

Genes: peg.4542, peg.4885, peg.5303